Metabolic pathways - Methylobacterium fujisawaense (part 3 of 5)
KEGG pathway mfuj01100
Organism: Methylobacterium fujisawaense (Prokaryotes > Bacteria > Alphaproteobacteria > Methylobacterium)
Derived from the reference map by orthology, which does not show that the pathway is active here.
Only part of this genome's gene assignments is listed here.

[Cobalamin biosynthesis, aerobic, uroporphyrinogen III => precorrin 2 => cobyrinate a,c-diamide (module M00925, partly present)]
Step 8: Precorrin 6Y <=> Precorrin 8X. 2 S-Adenosyl-L-methionine + Precorrin 6Y <=> 2 S-Adenosyl-L-homocysteine + Precorrin 8X + CO2 (R05149, EC 2.1.1.132). Catalysed by precorrin-6B C5,15-methyltransferase / cobalt-precorrin-6B C5,C15-methyltransferase: cbiE (ABC766_23895).
Step 9: Precorrin 8X <=> Hydrogenobyrinate. Reaction R05177.
Step 10: Hydrogenobyrinate <=> Hydrogenobyrinate a,c diamide. Reaction R05224.
Step 11: Hydrogenobyrinate a,c diamide <=> Cob(II)yrinate a,c diamide. Hydrogenobyrinate a,c diamide + Cobalt ion + ATP + H2O <=> Cob(II)yrinate a,c diamide + Orthophosphate + ADP + H+ (R05227, EC 6.6.1.2). Catalysed by cobaltochelatase CobN: cobN (ABC766_23925); cobaltochelatase CobS: cobS (ABC766_20870); cobaltochelatase CobT: cobT (ABC766_20860).

[KDO2-lipid A biosynthesis, Raetz pathway, LpxL-LpxM type (module M00060, partly present)]
Step 1: UDP-N-acetyl-alpha-D-glucosamine <=> UDP-3-O-(3-hydroxytetradecanoyl)-N-acetylglucosamine. (3R)-3-Hydroxytetradecanoyl-[acyl-carrier protein] + UDP-N-acetyl-alpha-D-glucosamine <=> Acyl-carrier protein + UDP-3-O-(3-hydroxytetradecanoyl)-N-acetylglucosamine (R04567, EC 2.3.1.129). Catalysed by UDP-N-acetylglucosamine acyltransferase: lpxA (ABC766_22170).
Step 2: UDP-3-O-(3-hydroxytetradecanoyl)-N-acetylglucosamine <=> UDP-3-O-(3-hydroxytetradecanoyl)-D-glucosamine. UDP-3-O-(3-hydroxytetradecanoyl)-N-acetylglucosamine + H2O <=> UDP-3-O-(3-hydroxytetradecanoyl)-D-glucosamine + Acetate (R04587, EC 3.5.1.108). Catalysed by UDP-3-O-[3-hydroxymyristoyl] N-acetylglucosamine deacetylase: lpxC (ABC766_28070).
Step 3: UDP-3-O-(3-hydroxytetradecanoyl)-D-glucosamine <=> UDP-2,3-bis(3-hydroxytetradecanoyl)glucosamine. UDP-3-O-(3-hydroxytetradecanoyl)-D-glucosamine + (3R)-3-Hydroxytetradecanoyl-[acyl-carrier protein] <=> UDP-2,3-bis(3-hydroxytetradecanoyl)glucosamine + Acyl-carrier protein (R04550, EC 2.3.1.191). Catalysed by UDP-3-O-[3-hydroxymyristoyl] glucosamine N-acyltransferase: lpxD (ABC766_22160).
Step 4: UDP-2,3-bis(3-hydroxytetradecanoyl)glucosamine <=> Lipid X. UDP-2,3-bis(3-hydroxytetradecanoyl)glucosamine + H2O <=> UMP + Lipid X (R04549, EC 3.6.1.54). Catalysed by UDP-2,3-diacylglucosamine hydrolase: lpxI (ABC766_22175).
Step 5: UDP-2,3-bis(3-hydroxytetradecanoyl)glucosamine + Lipid X <=> Lipid A disaccharide. UDP-2,3-bis(3-hydroxytetradecanoyl)glucosamine + Lipid X <=> UDP + Lipid A disaccharide (R04606, EC 2.4.1.182). Catalysed by lipid-A-disaccharide synthase: lpxB (ABC766_22180).
Step 6: Lipid A disaccharide <=> 2,3,2'3'-Tetrakis(3-hydroxytetradecanoyl)-D-glucosaminyl-1,6-beta-D-glucosamine 1,4'-bisphosphate. ATP + Lipid A disaccharide <=> ADP + 2,3,2'3'-Tetrakis(3-hydroxytetradecanoyl)-D-glucosaminyl-1,6-beta-D-glucosamine 1,4'-bisphosphate (R04657, EC 2.7.1.130). Catalysed by tetraacyldisaccharide 4'-kinase: lpxK (ABC766_04650).
Step 7: 2,3,2'3'-Tetrakis(3-hydroxytetradecanoyl)-D-glucosaminyl-1,6-beta-D-glucosamine 1,4'-bisphosphate <=> 3-Deoxy-D-manno-octulosonyl-lipid IV(A). Reaction R04658.
Step 8: 3-Deoxy-D-manno-octulosonyl-lipid IV(A) <=> KDO2-lipid IVA. Reaction R05074.
Step 9: KDO2-lipid IVA <=> Lauroyl-KDO2-lipid IV(A). Dodecanoyl-[acyl-carrier protein] + KDO2-lipid IVA <=> Lauroyl-KDO2-lipid IV(A) + Acyl-carrier protein (R05146, EC 2.3.1.241). Catalysed by Kdo2-lipid IVA lauroyltransferase/acyltransferase: ABC766_07980, ABC766_24165.
Step 10: Lauroyl-KDO2-lipid IV(A) <=> KDO2-lipid A. Reaction R05075.

[C5 isoprenoid biosynthesis, non-mevalonate pathway (module M00096, partly present)]
Step 1: D-Glyceraldehyde 3-phosphate + Pyruvate <=> 1-Deoxy-D-xylulose 5-phosphate. Pyruvate + D-Glyceraldehyde 3-phosphate <=> 1-Deoxy-D-xylulose 5-phosphate + CO2 (R05636, EC 2.2.1.7). Catalysed by 1-deoxy-D-xylulose-5-phosphate synthase: dxs (ABC766_19375), dxs (ABC766_22060).
Step 2: 1-Deoxy-D-xylulose 5-phosphate <=> 2-C-Methyl-D-erythritol 4-phosphate. 2-C-Methyl-D-erythritol 4-phosphate + NADP+ <=> 1-Deoxy-D-xylulose 5-phosphate + NADPH + H+ (R05688, EC 1.1.1.267). Catalysed by 1-deoxy-D-xylulose-5-phosphate reductoisomerase: dxr (ABC766_22130).
Step 3: 2-C-Methyl-D-erythritol 4-phosphate <=> 4-(Cytidine 5'-diphospho)-2-C-methyl-D-erythritol. 2-C-Methyl-D-erythritol 4-phosphate + CTP <=> 4-(Cytidine 5'-diphospho)-2-C-methyl-D-erythritol + Diphosphate (R05633, EC 2.7.7.60). Catalysed by 2-C-methyl-D-erythritol 4-phosphate cytidylyltransferase / 2-C-methyl-D-erythritol 2,4-cyclodiphosphate synthase: ABC766_28970.
Step 4: 4-(Cytidine 5'-diphospho)-2-C-methyl-D-erythritol <=> 2-Phospho-4-(cytidine 5'-diphospho)-2-C-methyl-D-erythritol. Reaction R05634.
Step 5: 2-Phospho-4-(cytidine 5'-diphospho)-2-C-methyl-D-erythritol <=> 2-C-Methyl-D-erythritol 2,4-cyclodiphosphate. 2-Phospho-4-(cytidine 5'-diphospho)-2-C-methyl-D-erythritol <=> 2-C-Methyl-D-erythritol 2,4-cyclodiphosphate + CMP (R05637, EC 4.6.1.12). Catalysed by 2-C-methyl-D-erythritol 4-phosphate cytidylyltransferase / 2-C-methyl-D-erythritol 2,4-cyclodiphosphate synthase: ABC766_28970.
Step 6: 2-C-Methyl-D-erythritol 2,4-cyclodiphosphate <=> 1-Hydroxy-2-methyl-2-butenyl 4-diphosphate. 2-C-Methyl-D-erythritol 2,4-cyclodiphosphate + 2 Reduced ferredoxin <=> 1-Hydroxy-2-methyl-2-butenyl 4-diphosphate + H2O + 2 Oxidized ferredoxin (R08689, EC 1.17.7.1). Catalysed by (E)-4-hydroxy-3-methylbut-2-enyl-diphosphate synthase: ispG (ABC766_19715). Alternatively: 1-Hydroxy-2-methyl-2-butenyl 4-diphosphate + H2O + Oxidized flavodoxin <=> 2-C-Methyl-D-erythritol 2,4-cyclodiphosphate + Reduced flavodoxin (R10859, EC 1.17.7.3). Catalysed by (E)-4-hydroxy-3-methylbut-2-enyl-diphosphate synthase: ispG.
Step 7: 1-Hydroxy-2-methyl-2-butenyl 4-diphosphate <=> Isopentenyl diphosphate. 1-Hydroxy-2-methyl-2-butenyl 4-diphosphate + 2 Reduced ferredoxin + 2 H+ <=> Isopentenyl diphosphate + 2 Oxidized ferredoxin + H2O (R05884, EC 1.17.7.4). Catalysed by 4-hydroxy-3-methylbut-2-en-1-yl diphosphate reductase: ispH (ABC766_17460).
Step 8: Isopentenyl diphosphate <=> Dimethylallyl diphosphate. Reaction R01123.

[Pimeloyl-ACP biosynthesis, BioC-BioH pathway, malonyl-ACP => pimeloyl-ACP (module M00572, partly present)]
Step 1: Malonyl-[acyl-carrier protein] <=> Malonyl-[acp] methyl ester. Reaction R09543.
Step 2: Malonyl-[acp] methyl ester <=> 3-Ketoglutaryl-[acp] methyl ester. Malonyl-[acp] methyl ester + Malonyl-[acyl-carrier protein] <=> 3-Ketoglutaryl-[acp] methyl ester + CO2 + Acyl-carrier protein (R10115, EC 2.3.1.41). Catalysed by 3-oxoacyl-[acyl-carrier-protein] synthase I: fabB.
Step 3: 3-Ketoglutaryl-[acp] methyl ester <=> 3-Hydroxyglutaryl-[acp] methyl ester. 3-Ketoglutaryl-[acp] methyl ester + NADPH + H+ <=> 3-Hydroxyglutaryl-[acp] methyl ester + NADP+ (R10116, EC 1.1.1.100). Catalysed by 3-oxoacyl-[acyl-carrier protein] reductase: fabG.
Step 4: 3-Hydroxyglutaryl-[acp] methyl ester <=> Enoylglutaryl-[acp] methyl ester. Reaction R10117.
Step 5: Enoylglutaryl-[acp] methyl ester <=> Glutaryl-[acp] methyl ester. Enoylglutaryl-[acp] methyl ester + NADPH + H+ <=> Glutaryl-[acp] methyl ester + NADP+ (R10118, EC 1.3.1.10). Catalysed by enoyl-[acyl-carrier protein] reductase I: fabI.
Step 6: Glutaryl-[acp] methyl ester <=> 3-Ketopimeloyl-[acp] methyl ester. Glutaryl-[acp] methyl ester + Malonyl-[acyl-carrier protein] <=> 3-Ketopimeloyl-[acp] methyl ester + CO2 + Acyl-carrier protein (R10119, EC 2.3.1.41). Catalysed by 3-oxoacyl-[acyl-carrier-protein] synthase I: fabB.
Step 7: 3-Ketopimeloyl-[acp] methyl ester <=> 3-Hydroxypimeloyl-[acp] methyl ester. 3-Ketopimeloyl-[acp] methyl ester + NADPH + H+ <=> 3-Hydroxypimeloyl-[acp] methyl ester + NADP+ (R10120, EC 1.1.1.100). Catalysed by 3-oxoacyl-[acyl-carrier protein] reductase: fabG.
Step 8: 3-Hydroxypimeloyl-[acp] methyl ester <=> Enoylpimeloyl-[acp] methyl ester. Reaction R10121.
Step 9: Enoylpimeloyl-[acp] methyl ester <=> Pimeloyl-[acyl-carrier protein] methyl ester. Enoylpimeloyl-[acp] methyl ester + NADPH + H+ <=> Pimeloyl-[acyl-carrier protein] methyl ester + NADP+ (R10122, EC 1.3.1.10). Catalysed by enoyl-[acyl-carrier protein] reductase I: fabI.
Step 10: Pimeloyl-[acyl-carrier protein] methyl ester <=> Pimeloyl-[acyl-carrier protein]. Reaction R09725.

[Adenine ribonucleotide degradation, AMP => Urate (module M00958, partly present)]
Step 1: AMP <=> IMP. Reaction R00181.
Step 2: IMP <=> Inosine. IMP + H2O <=> Inosine + Orthophosphate (R01126, EC 3.1.3.5). Catalysed by 5'/3'-nucleotidase: surE (ABC766_28415).
Step 3: From the substrate of step 1: AMP <=> Adenosine. AMP + H2O <=> Adenosine + Orthophosphate (R00183, EC 3.1.3.5). Catalysed by 5'/3'-nucleotidase: surE.
Step 4: Adenosine <=> Inosine. Adenosine + H2O <=> Inosine + Ammonia (R01560, EC 3.5.4.4). Catalysed by purine-nucleoside/S-methyl-5'-thioadenosine phosphorylase / adenosine deaminase: pgeF (ABC766_12370).
Step 5: Inosine <=> Hypoxanthine. Inosine + Orthophosphate <=> Hypoxanthine + alpha-D-Ribose 1-phosphate (R01863, EC 2.4.2.1). Catalysed by purine-nucleoside/S-methyl-5'-thioadenosine phosphorylase / adenosine deaminase: pgeF.
Step 6: Hypoxanthine <=> Xanthine. Hypoxanthine + NAD+ + H2O <=> Xanthine + NADH + H+ (R01768, EC 1.17.1.4). Catalysed by xanthine dehydrogenase YagR molybdenum-binding subunit: ABC766_12120.
Step 7: Xanthine <=> Urate. Xanthine + NAD+ + H2O <=> Urate + NADH + H+ (R02103, EC 1.17.1.4). Catalysed by xanthine dehydrogenase YagR molybdenum-binding subunit: ABC766_12120.

[De novo pyrimidine biosynthesis, glutamine (+ PRPP) => UMP (module M00051, partly present)]
Step 1: L-Glutamine <=> Carbamoyl phosphate. 2 ATP + L-Glutamine + HCO3- + H2O <=> 2 ADP + Orthophosphate + L-Glutamate + Carbamoyl phosphate (R00575, EC 6.3.5.5). Catalysed by carbamoyl-phosphate synthase large subunit: carB (ABC766_06420); carbamoyl-phosphate synthase small subunit: carA (ABC766_06405).
Step 2: Carbamoyl phosphate <=> N-Carbamoyl-L-aspartate. Reaction R01397.
Step 3: N-Carbamoyl-L-aspartate <=> (S)-Dihydroorotate. (S)-Dihydroorotate + H2O <=> N-Carbamoyl-L-aspartate (R01993, EC 3.5.2.3). Catalysed by dihydroorotase: ABC766_17150.
Step 4: (S)-Dihydroorotate <=> Orotate. (S)-Dihydroorotate + Quinone <=> Orotate + Hydroquinone (R01868, EC 1.3.5.2). Catalysed by dihydroorotate dehydrogenase: ABC766_06530.
Step 5: Orotate + 5-Phospho-alpha-D-ribose 1-diphosphate <=> Orotidine 5'-phosphate. Orotidine 5'-phosphate + Diphosphate <=> Orotate + 5-Phospho-alpha-D-ribose 1-diphosphate (R01870, EC 2.4.2.10). Catalysed by orotate phosphoribosyltransferase: ABC766_12845.
Step 6: Orotidine 5'-phosphate <=> UMP. Orotidine 5'-phosphate <=> UMP + CO2 (R00965, EC 4.1.1.23). Catalysed by orotidine-5'-phosphate decarboxylase: pyrF (ABC766_31590).

[Methionine biosynthesis, aspartate => homoserine => methionine (module M00017, partly present)]
Step 1: L-Aspartate <=> 4-Phospho-L-aspartate. Reaction R00480.
Step 2: 4-Phospho-L-aspartate <=> L-Aspartate 4-semialdehyde. Reaction R02291.
Step 3: L-Aspartate 4-semialdehyde <=> L-Homoserine. Reaction R01773 or R01775.
Step 4: L-Homoserine <=> O-Succinyl-L-homoserine. Succinyl-CoA + L-Homoserine <=> CoA + O-Succinyl-L-homoserine (R01777, EC 2.3.1.46). Catalysed by homoserine O-acetyltransferase/O-succinyltransferase: ABC766_14845.
Step 5: O-Succinyl-L-homoserine <=> L-Cystathionine. O-Succinyl-L-homoserine + L-Cysteine <=> L-Cystathionine + Succinate (R03260, EC 2.5.1.48). Catalysed by cystathionine gamma-synthase: ABC766_13370.
Step 6: From the product of step 3: L-Homoserine <=> O-Phospho-L-homoserine. ATP + L-Homoserine <=> ADP + O-Phospho-L-homoserine (R01771, EC 2.7.1.39). Catalysed by homoserine kinase type II: ABC766_17455.
Step 7: O-Phospho-L-homoserine <=> L-Cystathionine. Reaction R13363.
Step 8: L-Cystathionine <=> L-Homocysteine. L-Cystathionine + H2O <=> L-Homocysteine + Ammonia + Pyruvate (R01286, EC 4.4.1.13). Catalysed by cysteine-S-conjugate beta-lyase: metC (ABC766_29000).
Step 9: L-Homocysteine <=> L-Methionine. 5-Methyltetrahydrofolate + L-Homocysteine <=> Tetrahydrofolate + L-Methionine (R00946, EC 2.1.1.13). Catalysed by 5-methyltetrahydrofolate--homocysteine methyltransferase: metH (ABC766_29220).

[Heme biosynthesis, plants and bacteria, glutamate => heme (module M00121, partly present)]
Step 1: L-Glutamate <=> L-Glutamyl-tRNA(Glu). Reaction R05578.
Step 2: L-Glutamyl-tRNA(Glu) <=> (S)-4-Amino-5-oxopentanoate. Reaction R04109.
Step 3: (S)-4-Amino-5-oxopentanoate <=> 5-Aminolevulinate. Reaction R02272.
Step 4: 5-Aminolevulinate <=> Porphobilinogen. 2 5-Aminolevulinate <=> Porphobilinogen + 2 H2O (R00036, EC 4.2.1.24). Catalysed by porphobilinogen synthase: hemB (ABC766_11265).
Step 5: Porphobilinogen <=> Hydroxymethylbilane. 4 Porphobilinogen + H2O <=> Hydroxymethylbilane + 4 Ammonia (R00084, EC 2.5.1.61). Catalysed by hydroxymethylbilane synthase: hemC (ABC766_26110).
Step 6: Hydroxymethylbilane <=> Uroporphyrinogen III. Reaction R03165.
Step 7: Uroporphyrinogen III <=> Coproporphyrinogen III. Reaction R03197.
Step 8: Coproporphyrinogen III <=> Protoporphyrinogen IX. Coproporphyrinogen III + Oxygen <=> Protoporphyrinogen IX + 2 CO2 + 2 H2O (R03220, EC 1.3.3.3). Catalysed by coproporphyrinogen III oxidase: hemF (ABC766_15145).
Step 9: Protoporphyrinogen IX <=> Protoporphyrin. Protoporphyrinogen IX + 3 Acceptor <=> Protoporphyrin + 3 Reduced acceptor (R12605, EC 1.3.99.-). Catalysed by protoporphyrinogen IX oxidase: hemJ (ABC766_17595).
Step 10: Protoporphyrin <=> Heme. Protoporphyrin + Fe2+ <=> Heme + 2 H+ (R00310, EC 4.98.1.1). Catalysed by protoporphyrin/coproporphyrin ferrochelatase: hemH (ABC766_05525).

[Siroheme biosynthesis, glutamyl-tRNA => siroheme (module M00846, partly present)]
Step 1: L-Glutamyl-tRNA(Glu) <=> (S)-4-Amino-5-oxopentanoate. Reaction R04109.
Step 2: (S)-4-Amino-5-oxopentanoate <=> 5-Aminolevulinate. Reaction R02272.
Step 3: 5-Aminolevulinate <=> Porphobilinogen. Reaction R00036 (hemB), as in step 4 of module M00121.
Step 4: Porphobilinogen <=> Hydroxymethylbilane. Reaction R00084 (hemC), as in step 5 of module M00121.
Step 5: Hydroxymethylbilane <=> Uroporphyrinogen III. Reaction R03165.
Step 6: Uroporphyrinogen III <=> Precorrin 2. Reaction R03194 (cysG), as in step 1 of module M00925.
Step 7: Precorrin 2 <=> Sirohydrochlorin. Precorrin 2 + NAD+ <=> Sirohydrochlorin + NADH + H+ (R03947, EC 1.3.1.76). Catalysed by uroporphyrin-III C-methyltransferase / precorrin-2 dehydrogenase / sirohydrochlorin ferrochelatase: cysG.
Step 8: Sirohydrochlorin <=> Siroheme. Siroheme + 2 H+ <=> Fe2+ + Sirohydrochlorin (R02864, EC 4.99.1.4). Catalysed by uroporphyrin-III C-methyltransferase / precorrin-2 dehydrogenase / sirohydrochlorin ferrochelatase: cysG.

[Pyrimidine degradation, uracil => beta-alanine, thymine => 3-aminoisobutanoate (module M00046, partly present)]
Step 1: Uracil <=> 5,6-Dihydrouracil. Reaction R00978 or R00977.
Step 2: 5,6-Dihydrouracil <=> 3-Ureidopropionate. 5,6-Dihydrouracil + H2O <=> 3-Ureidopropionate (R02269, EC 3.5.2.2). Catalysed by dihydropyrimidinase: hydA (ABC766_19665).
Step 3: 3-Ureidopropionate <=> beta-Alanine. 3-Ureidopropionate + H2O <=> beta-Alanine + CO2 + Ammonia (R00905, EC 3.5.1.6). Catalysed by beta-ureidopropionase / N-carbamoyl-L-amino-acid hydrolase: ABC766_01230.
Step 4: New starting compound: Thymine <=> (R)-5,6-Dihydrothymine. Reaction R01415 or R11026.
Step 5: (R)-5,6-Dihydrothymine <=> (R)-3-Ureidoisobutyrate. (R)-5,6-Dihydrothymine + H2O <=> (R)-3-Ureidoisobutyrate (R03055, EC 3.5.2.2). Catalysed by dihydropyrimidinase: hydA.
Step 6: (R)-3-Ureidoisobutyrate <=> (R)-3-Amino-2-methylpropanoate. (R)-3-Ureidoisobutyrate + H2O <=> (R)-3-Amino-2-methylpropanoate + CO2 + Ammonia (R04666, EC 3.5.1.6). Catalysed by beta-ureidopropionase / N-carbamoyl-L-amino-acid hydrolase: ABC766_01230.

[Deoxyribonucleotide biosynthesis, ADP/GDP/CDP/UDP => dATP/dGTP/dCTP/dUTP (module M00053, partly present)]
Step 1: ADP <=> dADP. Reaction R02017.
Step 2: dADP <=> dATP. ATP + dADP <=> ADP + dATP (R01137, EC 2.7.4.6). Catalysed by nucleoside-diphosphate kinase: ndk.
Step 3: New starting compound: GDP <=> dGDP. Reaction R02019.
Step 4: dGDP <=> dGTP. ATP + dGDP <=> ADP + dGTP (R01857, EC 2.7.4.6). Catalysed by nucleoside-diphosphate kinase: ndk.
Step 5: New starting compound: CDP <=> dCDP. Reaction R02024.
Step 6: dCDP <=> dCTP. ATP + dCDP <=> ADP + dCTP (R02326, EC 2.7.4.6). Catalysed by nucleoside-diphosphate kinase: ndk.
Step 7: New starting compound: UDP <=> dUDP. Reaction R02018.
Step 8: dUDP <=> dUTP. ATP + dUDP <=> ADP + dUTP (R02331, EC 2.7.4.6). Catalysed by nucleoside-diphosphate kinase: ndk.

[Pyrimidine deoxyribonucleotide biosynthesis, UDP => dTTP (module M00938, partly present)]
Step 1: UDP <=> dUDP. Reaction R02018.
Step 2: dUDP <=> dUTP. Reaction R02331 (ndk), as in step 8 of module M00053.
Step 3: dUTP <=> dUMP. dUTP + H2O <=> dUMP + Diphosphate (R02100, EC 3.6.1.23). Catalysed by dUTP diphosphatase: dut (ABC766_28390).
Step 4: dUMP <=> dTMP. Reaction R02101 or R06613.
Step 5: dTMP <=> dTDP. ATP + dTMP <=> ADP + dTDP (R02094, EC 2.7.4.9). Catalysed by dTMP kinase: tmk (ABC766_01550).
Step 6: dTDP <=> dTTP. ATP + dTDP <=> ADP + dTTP (R02093, EC 2.7.4.6). Catalysed by nucleoside-diphosphate kinase: ndk.

[Pyrimidine degradation, uracil => 3-hydroxypropanoate (module M00939, partly present)]
Step 1: Uracil <=> (Z)-3-Ureidoacrylate peracid. Uracil + Reduced FMN + Oxygen <=> (Z)-3-Ureidoacrylate peracid + FMN (R09936, EC 1.14.99.46). Catalysed by pyrimidine oxygenase: rutA (ABC766_01180).
Step 2: (Z)-3-Ureidoacrylate peracid <=> (Z)-3-Peroxyaminoacrylate. (Z)-3-Ureidoacrylate peracid + H2O <=> (Z)-3-Peroxyaminoacrylate + Carbamate (R09947, EC 3.5.1.110). Catalysed by ureidoacrylate peracid hydrolase: rutB (ABC766_01185).
Step 3: (Z)-3-Peroxyaminoacrylate <=> Aminoacrylate (R09982). Catalysed by aminoacrylate peracid reductase: rutC (ABC766_01190).
Step 4: Aminoacrylate <=> 3-Oxopropanoate. Aminoacrylate + H2O <=> 3-Oxopropanoate + Ammonia (R09983, EC 3.5.1.-). Catalysed by aminoacrylate hydrolase: rutD (ABC766_01195).
Step 5: 3-Oxopropanoate <=> 3-Hydroxypropanoate. Reaction R09289.

[Pyrimidine ribonucleotide biosynthesis, UMP => UDP/UTP,CDP/CTP (module M00052, partly present)]
Step 1: UMP <=> UDP. ATP + UMP <=> ADP + UDP (R00158, EC 2.7.4.22). Catalysed by uridylate kinase: pyrH (ABC766_22115).
Step 2: UDP <=> UTP. ATP + UDP <=> ADP + UTP (R00156, EC 2.7.4.6). Catalysed by nucleoside-diphosphate kinase: ndk.
Step 3: UTP <=> CTP. Reaction R00571 or R00573.
Step 4: CTP <=> CDP. ATP + CDP <=> ADP + CTP (R00570, EC 2.7.4.6). Catalysed by nucleoside-diphosphate kinase: ndk.

[C1-unit interconversion, prokaryotes (module M00140, partly present)]
Step 1: Tetrahydrofolate <=> 5,10-Methylenetetrahydrofolate. Reaction R00945 (glyA), as in step 1 of module M00346.
Step 2: 5,10-Methylenetetrahydrofolate <=> 5,10-Methenyltetrahydrofolate. Reaction R01220.
Step 3: 5,10-Methenyltetrahydrofolate <=> 10-Formyltetrahydrofolate. 5,10-Methenyltetrahydrofolate + H2O <=> 10-Formyltetrahydrofolate + H+ (R01655, EC 3.5.4.9). Catalysed by methenyltetrahydrofolate cyclohydrolase: fchA (ABC766_21025).
Step 4: 10-Formyltetrahydrofolate <=> Tetrahydrofolate. Tetrahydrofolate + Formate + ATP <=> ADP + Orthophosphate + 10-Formyltetrahydrofolate (R00943, EC 6.3.4.3). Catalysed by formate--tetrahydrofolate ligase: ABC766_18365.

[Isoleucine biosynthesis, pyruvate => 2-oxobutanoate (module M00535, partly present)]
Step 1: Pyruvate <=> (R)-2-Methylmalate. Reaction R07399.
Step 2: (R)-2-Methylmalate <=> 2-Methylmaleate. (R)-2-Methylmalate <=> 2-Methylmaleate + H2O (R03896, EC 4.2.1.35). Catalysed by 3-isopropylmalate/(R)-2-methylmalate dehydratase large subunit: leuC; 3-isopropylmalate/(R)-2-methylmalate dehydratase small subunit: leuD.
Step 3: 2-Methylmaleate <=> D-erythro-3-Methylmalate. 2-Methylmaleate + H2O <=> D-erythro-3-Methylmalate (R03898, EC 4.2.1.35). Catalysed by 3-isopropylmalate/(R)-2-methylmalate dehydratase large subunit: leuC; 3-isopropylmalate/(R)-2-methylmalate dehydratase small subunit: leuD.
Step 4: D-erythro-3-Methylmalate <=> 2-Oxobutanoate. 2-Oxobutanoate + CO2 + NADH + H+ <=> D-erythro-3-Methylmalate + NAD+ (R00994, EC 1.1.1.85). Catalysed by 3-isopropylmalate dehydrogenase: leuB.

[Trehalose biosynthesis, D-glucose-1P => trehalose (module M00565, partly present)]
Step 1: D-Glucose 1-phosphate <=> ADP-glucose. Reaction R00948.
Step 2: ADP-glucose <=> Amylose. Reaction R02421.
Step 3: Amylose <=> Starch (R02110, EC 2.4.1.18). Catalysed by 1,4-alpha-glucan branching enzyme: glgB (ABC766_01095).
Step 4: Starch <=> Maltodextrin. Starch + n H2O <=> (n+1) Maltodextrin (R11261, EC 3.2.1.68). Catalysed by isoamylase: glgX (ABC766_01670), glgX (ABC766_03355).
Step 5: Maltodextrin <=> 1-alpha-D-[(1->4)-alpha-D-Glucosyl](n-1)-alpha-D-glucopyranoside. Reaction R01824.
Step 6: 1-alpha-D-[(1->4)-alpha-D-Glucosyl](n-1)-alpha-D-glucopyranoside <=> alpha,alpha-Trehalose. 1-alpha-D-[(1->4)-alpha-D-Glucosyl](n-1)-alpha-D-glucopyranoside + H2O <=> alpha,alpha-Trehalose + Maltodextrin (R11256, EC 3.2.1.141). Catalysed by maltooligosyltrehalose trehalohydrolase: treZ (ABC766_01075).

[Betaine degradation, bacteria, betaine => pyruvate (module M00975, partly present)]
Step 1: Betaine <=> N,N-Dimethylglycine. Reaction R13016.
Step 2: N,N-Dimethylglycine <=> Sarcosine. Reaction R01564 or R01565 or R13028.
Step 3: Sarcosine <=> Glycine. Sarcosine + H2O + Oxygen <=> Glycine + Formaldehyde + Hydrogen peroxide (R00610, EC 1.5.3.1). Catalysed by sarcosine oxidase: solA (ABC766_22660).
Step 4: Glycine <=> L-Serine. Reaction R00945 (glyA), as in step 1 of module M00346.
Step 5: L-Serine <=> Pyruvate. L-Serine <=> Pyruvate + Ammonia (R00220, EC 4.3.1.19). Catalysed by threonine dehydratase: ilvA (ABC766_06110).

[Guanine ribonucleotide degradation, GMP => Urate (module M00959, partly present)]
Step 1: GMP <=> Guanosine. GMP + H2O <=> Guanosine + Orthophosphate (R01227, EC 3.1.3.5). Catalysed by 5'/3'-nucleotidase: surE.
Step 2: Guanosine <=> Guanine. Guanosine + Orthophosphate <=> Guanine + alpha-D-Ribose 1-phosphate (R02147, EC 2.4.2.1). Catalysed by purine-nucleoside/S-methyl-5'-thioadenosine phosphorylase / adenosine deaminase: pgeF.
Step 3: Guanine <=> Xanthine. Reaction R01676.
Step 4: Xanthine <=> Urate. Reaction R02103 (ABC766_12120), as in step 7 of module M00958.

[Thiamine biosynthesis, archaea, AIR (+ NAD+) => TMP/TPP (module M00896, partly present)]
Step 1: Glycine + NAD+ <=> ADP-5-ethyl-4-methylthiazole-2-carboxylate. Reaction R12026.
Step 2: ADP-5-ethyl-4-methylthiazole-2-carboxylate <=> 2-(2-Carboxy-4-methylthiazol-5-yl)ethyl phosphate. Reaction R10711.
Step 3: New starting compound: Aminoimidazole ribotide <=> 4-Amino-2-methyl-5-(phosphooxymethyl)pyrimidine. Aminoimidazole ribotide + S-Adenosyl-L-methionine <=> 4-Amino-2-methyl-5-(phosphooxymethyl)pyrimidine + 5'-Deoxyadenosine + L-Methionine + Formate + CO (R03472, EC 4.1.99.17). Catalysed by phosphomethylpyrimidine synthase: thiC (ABC766_23580).
Step 4: 4-Amino-2-methyl-5-(phosphooxymethyl)pyrimidine <=> 4-Amino-5-hydroxymethyl-2-methylpyrimidine diphosphate. ATP + 4-Amino-2-methyl-5-(phosphooxymethyl)pyrimidine <=> ADP + 4-Amino-5-hydroxymethyl-2-methylpyrimidine diphosphate (R04509, EC 2.7.4.7). Catalysed by hydroxymethylpyrimidine/phosphomethylpyrimidine kinase: thiD (ABC766_30590).
Step 5: 4-Amino-5-hydroxymethyl-2-methylpyrimidine diphosphate + 2-(2-Carboxy-4-methylthiazol-5-yl)ethyl phosphate <=> Thiamin monophosphate. Reaction R10712.
Step 6: Thiamin monophosphate <=> Thiamin diphosphate. ATP + Thiamin monophosphate <=> ADP + Thiamin diphosphate (R00617, EC 2.7.4.16). Catalysed by thiamine-monophosphate kinase: thiL (ABC766_19460).

[Methionine degradation (module M00035, partly present)]
Step 1: L-Methionine <=> S-Adenosyl-L-methionine. Orthophosphate + Diphosphate + S-Adenosyl-L-methionine <=> ATP + L-Methionine + H2O (R00177, EC 2.5.1.6). Catalysed by S-adenosylmethionine synthetase: metK (ABC766_16430).
Step 2: S-Adenosyl-L-methionine <=> S-Adenosyl-L-homocysteine. Reaction R04858.
Step 3: S-Adenosyl-L-homocysteine <=> L-Homocysteine. S-Adenosyl-L-homocysteine + H2O <=> Adenosine + L-Homocysteine (R00192, EC 3.13.2.1). Catalysed by adenosylhomocysteinase: ahcY (ABC766_05490).
Step 4: L-Serine + L-Homocysteine <=> L-Cystathionine. Reaction R01290.

[Further reactions]
* Acetyl-CoA <=> Malonyl-CoA. ATP + Acetyl-CoA + HCO3- <=> ADP + Orthophosphate + Malonyl-CoA (R00742, EC 6.4.1.2). Catalysed by acetyl-CoA carboxylase, biotin carboxylase subunit: accC (ABC766_26770); acetyl-CoA carboxylase carboxyl transferase subunit beta: accD (ABC766_22435); acetyl-CoA carboxylase biotin carboxyl carrier protein: accB (ABC766_26775).
* 3-Hydroxypropionyl-CoA <=> Propenoyl-CoA. 3-Hydroxypropionyl-CoA <=> Propenoyl-CoA + H2O (R03045, EC 4.2.1.17). Catalysed by 3-hydroxyacyl-CoA dehydrogenase / enoyl-CoA hydratase / 3-hydroxybutyryl-CoA epimerase: ABC766_10945.
* Propenoyl-CoA <=> Propanoyl-CoA. Propanoyl-CoA + NADP+ <=> Propenoyl-CoA + NADPH + H+ (R00919, EC 1.3.1.-). Catalysed by acrylyl-CoA reductase (NADPH): ABC766_07585.
* (3S)-Citramalyl-CoA <=> Acetyl-CoA + Pyruvate (R00237, EC 4.1.3.25). Catalysed by malyl-CoA/(S)-citramalyl-CoA lyase: ABC766_21045.
* Malonyl-CoA + Acyl-carrier protein <=> Malonyl-[acyl-carrier protein]. Malonyl-CoA + Acyl-carrier protein <=> CoA + Malonyl-[acyl-carrier protein] (R01626, EC 2.3.1.39). Catalysed by [acyl-carrier-protein] S-malonyltransferase: fabD (ABC766_30900).
* 2-Hydroxy-2,4-pentadienoate <=> 4-Hydroxy-2-oxopentanoate. 2-Hydroxy-2,4-pentadienoate + H2O <=> 4-Hydroxy-2-oxopentanoate (R02601, EC 4.2.1.80). Catalysed by 2-oxopent-4-enoate/cis-2-oxohex-4-enoate hydratase: ABC766_18390.
* 2-Hydroxy-cis-hex-2,4-dienoate <=> 4-Hydroxy-2-oxohexanoic acid. 2-Hydroxy-cis-hex-2,4-dienoate + H2O <=> 4-Hydroxy-2-oxohexanoic acid (R05864, EC 4.2.1.132). Catalysed by 2-oxopent-4-enoate/cis-2-oxohex-4-enoate hydratase: ABC766_18390.
* Pyruvate <=> Phosphoenolpyruvate. ATP + Pyruvate + Orthophosphate <=> AMP + Phosphoenolpyruvate + Diphosphate (R00206, EC 2.7.9.1). Catalysed by pyruvate, orthophosphate dikinase: ppdK (ABC766_26270).
* 2-Oxoglutarate <=> L-Glutamate. L-Glutamate + NADP+ + H2O <=> 2-Oxoglutarate + Ammonia + NADPH + H+ (R00248, EC 1.4.1.13). Catalysed by glutamate synthase (NADPH) large chain: gltB (ABC766_10805).
* 5'-Methylthioadenosine <=> S-Methyl-5-thio-D-ribose 1-phosphate. 5'-Methylthioadenosine + Orthophosphate <=> Adenine + S-Methyl-5-thio-D-ribose 1-phosphate (R01402, EC 2.4.2.28). Catalysed by purine-nucleoside/S-methyl-5'-thioadenosine phosphorylase / adenosine deaminase: pgeF.
* S-Methyl-5-thio-D-ribose 1-phosphate <=> S-Methyl-5-thio-D-ribulose 1-phosphate (R04420, EC 5.3.1.23). Catalysed by methylthioribose-1-phosphate isomerase: mtnA (ABC766_18125).
* Cobalt-sirohydrochlorin <=> Cobalt-factor III. Cobalt-sirohydrochlorin + S-Adenosyl-L-methionine <=> Cobalt-factor III + S-Adenosyl-L-homocysteine (R05808, EC 2.1.1.151). Catalysed by precorrin-2/cobalt-factor-2 C20-methyltransferase: ABC766_23910.
* Cobalt-factor III <=> Cobalt-precorrin 4. S-Adenosyl-L-methionine + Cobalt-factor III + Reduced acceptor <=> S-Adenosyl-L-homocysteine + Cobalt-precorrin 4 + Acceptor (R11580, EC 2.1.1.272). Catalysed by precorrin-3B C17-methyltransferase / cobalt-factor III methyltransferase: cobJ.
* Cobalt-precorrin 4 <=> Cobalt-precorrin 5A. Cobalt-precorrin 4 + S-Adenosyl-L-methionine <=> Cobalt-precorrin 5A + S-Adenosyl-L-homocysteine (R05810, EC 2.1.1.271). Catalysed by precorrin-4/cobalt-precorrin-4 C11-methyltransferase: cobM.
* Cobalt-dihydro-precorrin 6 <=> Cobalt-precorrin 7. Cobalt-dihydro-precorrin 6 + S-Adenosyl-L-methionine <=> Cobalt-precorrin 7 + S-Adenosyl-L-homocysteine + CO2 (R07774, EC 2.1.1.196). Catalysed by precorrin-6B C5,15-methyltransferase / cobalt-precorrin-6B C5,C15-methyltransferase: cbiE.
* Cobalt-precorrin 7 <=> Cobalt-precorrin 8. Cobalt-precorrin 7 + S-Adenosyl-L-methionine <=> Cobalt-precorrin 8 + S-Adenosyl-L-homocysteine (R07775, EC 2.1.1.289). Catalysed by precorrin-6B C5,15-methyltransferase / cobalt-precorrin-6B C5,C15-methyltransferase: cbiE.
* Phosphoenolpyruvate <=> Pyruvate. ATP + Pyruvate <=> ADP + Phosphoenolpyruvate (R00200, EC 2.7.1.40). Catalysed by pyruvate kinase: pyk (ABC766_10050), pyk (ABC766_22555).
* Glycolate + Oxygen <=> Glyoxylate + Hydrogen peroxide (R00475, EC 1.1.3.15). Catalysed by glycolate dehydrogenase iron-sulfur subunit: glcF (ABC766_15250).
* Glyoxylate + L-Glutamate <=> 2-Oxoglutarate + Glycine. Glycine + 2-Oxoglutarate <=> Glyoxylate + L-Glutamate (R00372, EC 2.6.1.44). Catalysed by alanine-glyoxylate transaminase / serine-glyoxylate transaminase / serine-pyruvate transaminase: ABC766_21010.
* Glyoxylate <=> Glycine. L-Alanine + Glyoxylate <=> Pyruvate + Glycine (R00369, EC 2.6.1.44). Catalysed by alanine-glyoxylate transaminase / serine-glyoxylate transaminase / serine-pyruvate transaminase: ABC766_21010.
* Glycine <=> Ammonia. Glycine + Tetrahydrofolate + NAD+ <=> 5,10-Methylenetetrahydrofolate + Ammonia + CO2 + NADH + H+ (R01221, EC 1.4.1.27). Catalysed by dihydrolipoyl dehydrogenase: ABC766_20740.
* GTP <=> 2,5-Diamino-6-(5-phospho-D-ribosylamino)pyrimidin-4(3H)-one. GTP + 4 H2O <=> Formate + 2,5-Diamino-6-(5-phospho-D-ribosylamino)pyrimidin-4(3H)-one + 2 Orthophosphate (R00425, EC 3.5.4.25). Catalysed by 3,4-dihydroxy 2-butanone 4-phosphate synthase / GTP cyclohydrolase II: ribB (ABC766_26520).
* 2,5-Diamino-6-(5-phospho-D-ribosylamino)pyrimidin-4(3H)-one <=> 5-Amino-6-(5'-phosphoribosylamino)uracil. 2,5-Diamino-6-(5-phospho-D-ribosylamino)pyrimidin-4(3H)-one + H2O <=> 5-Amino-6-(5'-phosphoribosylamino)uracil + Ammonia (R03459, EC 3.5.4.26). Catalysed by diaminohydroxyphosphoribosylaminopyrimidine deaminase / 5-amino-6-(5-phosphoribosylamino)uracil reductase: ribD (ABC766_19575).
* 5-Amino-6-(5'-phosphoribosylamino)uracil <=> 5-Amino-6-(5'-phospho-D-ribitylamino)uracil. 5-Amino-6-(5'-phospho-D-ribitylamino)uracil + NADP+ <=> 5-Amino-6-(5'-phosphoribosylamino)uracil + NADPH + H+ (R03458, EC 1.1.1.193). Catalysed by diaminohydroxyphosphoribosylaminopyrimidine deaminase / 5-amino-6-(5-phosphoribosylamino)uracil reductase: ribD.
* D-Ribulose 5-phosphate <=> L-3,4-Dihydroxybutan-2-one 4-phosphate. D-Ribulose 5-phosphate <=> L-3,4-Dihydroxybutan-2-one 4-phosphate + Formate (R07281, EC 4.1.99.12). Catalysed by 3,4-dihydroxy 2-butanone 4-phosphate synthase / GTP cyclohydrolase II: ribB.
